m9-EX_pyr_e:5.0-EX_ura_e:6.67Context_Model (extrevaro/e-merlin): Lipopolysaccharide Biosynthesis / Recycling
Organism: Escherichia coli str. K-12 substr. MG1655
42 reactions and 41 genes.
The model file names no subsystems; reactions are grouped by the subsystem or pathway that their identifiers have in BiGG, VMH, KEGG or MetaCyc, so a group may be only a fragment of its pathway.

reaction | equation | compartment | EC | gene rule | PMID
3-deoxy -D-manno-octulosonic -acid 8-phosphate synthase | D-Arabinose 5-phosphate + H2O + Phosphoenolpyruvate -> Phosphate + 3-Deoxy-D-manno-octulosonate 8-phosphate | cytosol | 2.5.1.55 | kdsA [b1215] | -
3-deoxy-manno-octulosonate-8-phosphatase | H2O + 3-Deoxy-D-manno-octulosonate 8-phosphate -> Phosphate + 3-Deoxy-D-manno-2-octulosonate | cytosol | 3.1.3.45 | kdsC [b3198] | -
3-deoxy-manno-octulosonate cytidylyltransferase | CTP C9H12N3O14P3 + 3-Deoxy-D-manno-2-octulosonate -> CMP-3-deoxy-D-manno-octulosonate + Diphosphate | cytosol | 2.7.7.38 | kdsB [b0918] | -
3-deoxy-D-manno-octulosonic acid transferase | CMP-3-deoxy-D-manno-octulosonate + 2,3,2'3'-Tetrakis(beta-hydroxymyristoyl)-D-glucosaminyl-1,6-beta-D-glucosamine 1,4'-bisphosphate -> CMP C9H12N3O8P + H+ + KDO-lipid IV(A) | cytosol | 2.4.99.12 | waaA [b3633] | -
3-deoxy-D-manno-octulosonic acid transferase | CMP-3-deoxy-D-manno-octulosonate + KDO-lipid IV(A) -> CMP C9H12N3O8P + H+ + KDO(2)-lipid IV(A) | cytosol | 2.4.99.13 | waaA [b3633] | -
Endotoxin Synthesis (lauroyl transferase) | Dodecanoyl-ACP (n-C12:0ACP) + KDO(2)-lipid IV(A) -> Acyl carrier protein + KDO(2)-lipid IV(A) with laurate | cytosol | 2.3.1.241 | lpxL [b1054] | -
UDP-N-acetylglucosamine acyltransferase | (R)-3-Hydroxytetradecanoyl-[acyl-carrier protein] + UDP-N-acetyl-D-glucosamine <-> Acyl carrier protein + UDP-3-O-(3-hydroxytetradecanoyl)-N-acetylglucosamine | cytosol | 2.3.1.129 | lpxA [b0181] and acpP [b1094] | -
UDP-3-O-acetylglucosamine deacetylase | H2O + UDP-3-O-(3-hydroxytetradecanoyl)-N-acetylglucosamine -> Acetate + UDP-3-O-(3-hydroxytetradecanoyl)-D-glucosamine | cytosol | 3.5.1.108 | lpxC [b0096] | -
UDP-3-O-(3-hydroxymyristoyl)glucosamine acyltransferase | (R)-3-Hydroxytetradecanoyl-[acyl-carrier protein] + UDP-3-O-(3-hydroxytetradecanoyl)-D-glucosamine -> Acyl carrier protein + H+ + UDP-2,3-bis(3-hydroxytetradecanoyl)glucosamine | cytosol | 2.3.1.191 | lpxD [b0179] | -
Lipid A disaccaride synthase | 2,3-Bis(3-hydroxytetradecanoyl)-beta-D-glucosaminyl 1-phosphate + UDP-2,3-bis(3-hydroxytetradecanoyl)glucosamine -> Lipid A Disaccharide + H+ + UDP C9H11N2O12P2 | cytosol | 2.4.1.182 | lpxB [b0182] | -
Tetraacyldisaccharide 4'kinase | ATP C10H12N5O13P3 + Lipid A Disaccharide -> ADP C10H12N5O10P2 + 2,3,2'3'-Tetrakis(beta-hydroxymyristoyl)-D-glucosaminyl-1,6-beta-D-glucosamine 1,4'-bisphosphate + H+ | cytosol | 2.7.1.130 | lpxK [b0915] | -
UDP-sugar hydrolase | H2O + UDP-2,3-bis(3-hydroxytetradecanoyl)glucosamine -> 2,3-Bis(3-hydroxytetradecanoyl)-beta-D-glucosaminyl 1-phosphate + 2 H+ + UMP C9H11N2O9P | cytosol | 3.6.1.54 | lpxH [b0524] | -
Endotoxin Synthesis (myristoyl transferase) | Myristoyl-ACP (n-C14:0ACP) + KDO(2)-lipid IV(A) with laurate -> Acyl carrier protein + KDO(2)-lipid (A) | cytosol | 2.3.1.243 | lpxM [b1855] | -
Heptosyltransferase I (LPS core synthesis) | ADP-L-glycero-D-manno-heptose + KDO(2)-lipid (A) -> ADP C10H12N5O10P2 + H+ + Heptosyl-kdo2-lipidA | cytosol | 2.4 | waaC [b3621] | -
Heptosyltransferase II (LPS core synthesis) | ADP-L-glycero-D-manno-heptose + Heptosyl-kdo2-lipidA -> ADP C10H12N5O10P2 + H+ + Heptosyl-heptosyl-kdo2-lipidA | cytosol | 2 | waaF [b3620] | -
LPS heptose kinase I (LPS core synthesis) | ATP C10H12N5O13P3 + Heptosyl-heptosyl-kdo2-lipidA -> ADP C10H12N5O10P2 + H+ + Phospho-heptosyl-heptosyl-kdo2-lipidA | cytosol | - | waaP [b3630] | -
Heptosyltransferase III (LPS core synthesis) | ADP-L-glycero-D-manno-heptose + Phospho-heptosyl-heptosyl-kdo2-lipidA -> ADP C10H12N5O10P2 + H+ + Heptosyl-phospho-heptosyl-heptosyl-kdo2-lipidA | cytosol | - | waaQ [b3632] | -
LPS heptose kinase II (LPS core synthesis) | ATP C10H12N5O13P3 + Heptosyl-phospho-heptosyl-heptosyl-kdo2-lipidA -> ADP C10H12N5O10P2 + H+ + Phospho-heptosyl-phospho-heptosyl-heptosyl-kdo2-lipidA | cytosol | - | waaY [b3625] | -
3-deoxy-D-manno-octulosonic acid transferase III (LPS core biosynthesis) | CMP-3-deoxy-D-manno-octulosonate + Phospho-heptosyl-phospho-heptosyl-heptosyl-kdo2-lipidA -> CMP C9H12N3O8P + H+ + Kdo-phospho-heptosyl-phospho-heptosyl-heptosyl-kdo2-lipidA | cytosol | - | waaZ [b3624] | -
Rhamnosyltransferase I (LPS core biosynthesis) | DTDP-L-rhamnose + Kdo-phospho-heptosyl-phospho-heptosyl-heptosyl-kdo2-lipidA -> DTDP C10H13N2O11P2 + H+ + Inner core oligosaccharide lipid A (E coli) | cytosol | - | waaS [b3629] | -
Glucosyltransferase I (LPS core synthesis) | Inner core oligosaccharide lipid A (E coli) + UDPglucose -> Glucosyl-inner core oligosaccharide lipid A + H+ + UDP C9H11N2O12P2 | cytosol | - | waaG [b3631] | -
Galactosyltransferase I (LPS core synthesis) | Glucosyl-inner core oligosaccharide lipid A + UDPglucose -> Galactosyl-glucosyl-inner core oligosaccharide lipid A + H+ + UDP C9H11N2O12P2 | cytosol | - | waaB [b3628] | -
Glucosyltransferase II (LPS core synthesis) | Galactosyl-glucosyl-inner core oligosaccharide lipid A + UDPglucose -> Glucosyl-galactosyl-glucosyl-inner core oligosaccharide lipid A + H+ + UDP C9H11N2O12P2 | cytosol | - | waaO [b3627] | -
Glucosyltransferase III (LPS core synthesis) | Glucosyl-galactosyl-glucosyl-inner core oligosaccharide lipid A + UDPglucose -> Glucosyl-glucosyl-galactosyl-glucosyl-inner core oligosaccharide lipid A + H+ + UDP C9H11N2O12P2 | cytosol | - | waaJ [b3626] | -
Heptosyltransferase IV (LPS core synthesis) | ADP-L-glycero-D-manno-heptose + Glucosyl-glucosyl-galactosyl-glucosyl-inner core oligosaccharide lipid A -> ADP C10H12N5O10P2 + Core oligosaccharide lipid A + H+ | cytosol | 2.4.1.56 | waaU [b3623] | -
Core oligosaccharide lipid A transport via ABC system (periplasm) | ATP C10H12N5O13P3 [cytosol] + Core oligosaccharide lipid A [cytosol] + H2O [cytosol] -> ADP C10H12N5O10P2 [cytosol] + H+ [cytosol] + Phosphate [cytosol] + Core oligosaccharide lipid A [periplasm] | several | - | msbA [b0914] | -
Core oligosaccharide lipid A transport via ABC system (periplasm to extracellular) | ATP C10H12N5O13P3 [cytosol] + H2O [cytosol] + Core oligosaccharide lipid A [periplasm] -> ADP C10H12N5O10P2 [cytosol] + H+ [cytosol] + Phosphate [cytosol] + Core oligosaccharide lipid A [extracellular space] | several | - | lptC [b3199] and lptA [b3200] and lptB [b3201] and lptF [b4261] and lptG [b4262] | -
Core oligosaccharide lipid A:hexadecanoate transferase (n-C16:0) (extracellular membrane) | Core oligosaccharide lipid A + H+ + Hexadecanoate (n-C16:0) -> H2O + Hepta-acylated core oligosaccharide lipid A (E. coli) | extracellular space | - | pagP [b0622] | -
Lipid A transport via ABC system (periplasm) | ATP C10H12N5O13P3 [cytosol] + KDO(2)-lipid (A) [cytosol] + H2O [cytosol] -> ADP C10H12N5O10P2 [cytosol] + H+ [cytosol] + Phosphate [cytosol] + KDO(2)-lipid (A) [periplasm] | several | - | msbA [b0914] | -
Phosphoethanolamine transferase (c-C16:1) | KDO(2)-lipid (A) + Phosphatidylethanolamine (dihexadec-9enoyl, n-C16:1) -> 1,2-Diacyl-sn-glycerol (dihexadec-9-enoyl, n-C16:1) + Phosphoethanolamine KDO(2)-lipid (A) | periplasm | - | eptB [b3546] | -
Phosphoethanolamine transferase (c-C16:1) | KDO(2)-lipid (A) + Phosphatidylethanolamine (dioctadec-11-enoyl, n-C18:1) -> 1,2-Diacyl-sn-glycerol (dioctadec-11-enoyl, n-C18:1) + Phosphoethanolamine KDO(2)-lipid (A) | periplasm | - | eptB [b3546] | -
Lipid (cold) A transport via ABC system (periplasm) | ATP C10H12N5O13P3 [cytosol] + Cold adapted KDO(2)-lipid (A) [cytosol] + H2O [cytosol] -> ADP C10H12N5O10P2 [cytosol] + H+ [cytosol] + Phosphate [cytosol] + Cold adapted KDO(2)-lipid (A) [periplasm] | several | - | msbA [b0914] | -
Lipid A:hexadecanoate transferase (n-C16:0) (extracellular membrane) | H+ + Hexadecanoate (n-C16:0) + KDO(2)-lipid (A) -> H2O + Hepta-acylated KDO(2)-lipid (A) | extracellular space | - | pagP [b0622] | -
Rhamanosyl-N-acetylglucosamyl-undecaprenyl diphosphate O-acetyltransferase (LPS O16 antigen biosynthesis) | Acetyl-CoA + Rhamanosyl-N-acetylglucosamyl-undecaprenyl diphosphate -> O-acetyl-rhamanosyl-N-acetylglucosamyl-undecaprenyl diphosphate + CoA | cytosol | - | wbbJ [b2033] | -
Glucosyltransferase I (LPS O16 antigen biosynthesis) | O-acetyl-rhamanosyl-N-acetylglucosamyl-undecaprenyl diphosphate + UDPglucose -> Glucosyl-O-acetyl-rhamanosyl-N-acetylglucosamyl-undecaprenyl diphosphate + H+ + UDP C9H11N2O12P2 | cytosol | - | wbbK [b2032] | -
Galactofuranosyltransferase (LPS O16 antigen biosynthesis) | Glucosyl-O-acetyl-rhamanosyl-N-acetylglucosamyl-undecaprenyl diphosphate + UDP-D-galacto-1,4-furanose -> Galactofuranosyl-glucosyl-O-acetyl-rhamanosyl-N-acetylglucosamyl-undecaprenyl diphosphate + H+ + UDP C9H11N2O12P2 | cytosol | - | wbbI [b2034] | -
O16 antigen (flippase, cytoplasm to periplasm) | O16 antigen undecaprenyl diphosphate [cytosol] -> O16 antigen undecaprenyl diphosphate [periplasm] | several | - | rfbX [b2037] | -
Sedoheptulose 7-phosphate isomerase | Sedoheptulose 7-phosphate -> D-Glycero-D-manno-heptose 7-phosphate | cytosol | 5.3.1.28 | gmhA [b0222] | -
D-glycero-D-manno-heptose 7-phosphate kinase | ATP C10H12N5O13P3 + D-Glycero-D-manno-heptose 7-phosphate -> ADP C10H12N5O10P2 + D-Glycero-D-manno-heptose 1,7-bisphosphate + H+ | cytosol | - | hldE [b3052] | -
D-glycero-D-manno-heptose 1,7-bisphosphate phosphatase | D-Glycero-D-manno-heptose 1,7-bisphosphate + H2O -> D-Glycero-D-manno-heptose 1-phosphate + Phosphate | cytosol | - | gmhB [b0200] | -
D-glycero-D-manno-hepose 1-phosphate adenyltransferase | ATP C10H12N5O13P3 + D-Glycero-D-manno-heptose 1-phosphate + H+ -> ADP-D-glycero-D-manno-heptose + Diphosphate | cytosol | 2.7.7.70 | hldE [b3052] | -
ADP-D-glycero-D-manno-heptose epimerase | ADP-D-glycero-D-manno-heptose -> ADP-L-glycero-D-manno-heptose | cytosol | 5.1.3.20 | rfaD [b3619] | -

Genes: rfaD, msbA, lptC, lptA, lptB, lptF, lptG, lpxL, lpxM, waaG, waaO, waaB, waaJ, hldE, waaP, gmhB, waaY, waaC, waaF, waaQ, waaU, kdsB, kdsC, kdsA, lpxB, pagP, waaA, waaZ, wbbJ, rfbX, wbbI, wbbK, eptB, gmhA, lpxK, lpxD, lpxA, acpP, lpxH, waaS, lpxC